# Protein export - Stutzerimonas stutzeri DSM 10701
KEGG pathway psj03060
Organism: Stutzerimonas stutzeri DSM 10701 (Prokaryotes > Bacteria > other Gammaproteobacteria > Stutzerimonas)
Projected from a reference pathway through KEGG orthologs, so not all of it need apply to this organism.
Class: Genetic Information Processing > Folding, sorting and degradation

The protein export is the active transport of proteins from the cytoplasm to the exterior of the cell, or to the periplasmic compartment in Gram-negative bacteria. The sec dependent pathway is the general protein export system that transports newly synthesized proteins into or across the cell membrane. The translocation channel is formed from a conserved trimeric membrane protein complex, called the Sec61/SecY complex. The twin-arginine translocation (Tat) pathway is another protein transport system that transports folded proteins in bacteria, archaea, and chloroplasts. Many Tat systems comprise three functionally different membrane proteins, TatA, TatB, and TatC, but TatA and TatE seem to have overlapping functions, with TatA having by far the more important role.

## Genes
secY (PSJM300_16825): preprotein translocase subunit SecY [K03076]
PSJM300_16995: preprotein translocase subunit SecE [K03073]
secG (PSJM300_15330): preprotein translocase subunit SecG [K03075]
secD (PSJM300_12810): preprotein translocase subunit SecD [K03072]
secF (PSJM300_12815): preprotein translocase subunit SecF [K03074]
yajC (PSJM300_12805): preprotein translocase subunit YajC [K03210]
PSJM300_19225: membrane protein insertase [K03217]
secA (PSJM300_14665): preprotein translocase subunit SecA [K03070; EC 7.4.2.8]
PSJM300_18165: preprotein translocase subunit SecB [K03071]
PSJM300_04570: signal recognition particle protein [K03106; EC 3.6.5.4]
PSJM300_01490: signal recognition particle receptor FtsY [K03110]
PSJM300_03135: sec-independent protein translocase protein TatA [K03116]
PSJM300_17860: translocation protein TatA [K03116]
PSJM300_17865: translocation protein TatB [K03117]
PSJM300_17870: sec-independent protein translocase TatC [K03118]
PSJM300_04795: signal peptidase I [K03100; EC 3.4.21.89]
lspA (PSJM300_16470): lipoprotein signal peptidase [K03101; EC 3.4.23.36]
